One subsystem of SRR9220567.asm1 (Gibbons-Lab/2021_microbiome_course_data), a genome-scale metabolic model of an organism or community that the file does not name: 10 reactions and 1 gene.
The model file names no subsystems; reactions are grouped by the subsystem or pathway that their identifiers have in BiGG, VMH, KEGG or MetaCyc, so a group may be only a fragment of its pathway.

reaction | equation | compartment | EC | gene rule | PMID
Toluene monooxygenase  pWW0 | H+ + NADH + O2 + P-methyltoluene -> 4-methylbenzyl alcohol + H2O + NAD+ | cytosol | 1.14.13.- | - | -
Benzyl alcohol dehydrogenase | 4-methylbenzyl alcohol + NAD+ -> P-methylbenzaldehyde + H+ + NADH | cytosol | 1.1.1.21, 1.1.1.90 | - | -
Benzaldehyde dehydrogenase | P-methylbenzaldehyde + H2O + NAD+ -> 2 H+ + NADH + P-toluate | cytosol | 1.2.1.28, 1.2.1.3, 1.2.1.7 | - | -
Benzoate 1 2 dioxygenase | H+ + NADH + O2 + P-toluate -> Cis-1,2-Dihydroxy-4-methylcyclohexa-3,5-diene-1-carboxylate + NAD+ | cytosol | 1.14.12.-, 1.14.12.10 | - | -
1 2 dihydrodihydroxybenzoate dehydrogenase | Cis-1,2-Dihydroxy-4-methylcyclohexa-3,5-diene-1-carboxylate + NAD+ -> 4-Methylcatechol + CO2 + NADH | cytosol | 1.3.1.67 | - | -
Catechol 2 3 dioxygenase | 4-Methylcatechol + O2 -> H+ + 2-Hydroxy-5-methyl-cis,cis-muconic semialdehyde | cytosol | 1.13.11.2 | - | -
2 hydroxymuconic semi aldehyde  p xylene | H2O + 2-Hydroxy-5-methyl-cis,cis-muconic semialdehyde -> 2-Hydroxy-cis-hex-2,4-dienoate + Formate + H+ | cytosol | 3.7.1.9 | - | -
2 oxopent 4 enoate hydratase p xylene | 2-Hydroxy-cis-hex-2,4-dienoate + H2O -> 4-Hydroxy-2-oxohexanoic acid | cytosol | 4.2.1.132, 4.2.1.80 | - | -
4-hydroxy-2-oxopentanoate aldolase(p-xylene) | 4-Hydroxy-2-oxohexanoic acid -> Propanal + Pyruvate | cytosol | 4.1.2.n4, 4.1.3.39, 4.1.3.43 | k141_261_17 | -
Toluene monooxygenase  pWW0 | H+ + NADH + O2 + Toluene -> Benzyl alcohol + H2O + NAD+ | cytosol | 1.14.13, 1.14.13. | - | -

Subsystem: Aromatic Compounds Degradation, Toluene Pathway